Cholesterol degradation in an organism or community that the file does not name
Subsystem of SRR9274918.asm1 (Gibbons-Lab/2021_microbiome_course_data), a genome-scale metabolic model of an organism or community that the file does not name. It holds 29 reactions and 2 genes.
The model file names no subsystems; reactions are grouped by the subsystem or pathway that their identifiers have in BiGG, VMH, KEGG or MetaCyc, so a group may be only a fragment of its pathway.

1. MNXR19104
   Chsterol c + NAD+ => Cholest-4-en-3-one + H+ + NADH  (cytosol)
   Genes: k141_64_3

2. MNXR19061
   Cholest-4-en-3-one + NADH + O2 => H+ + H2O + 26-Hydroxycholest-4-en-3-one + NAD+  (cytosol)

3. CYP2
   26-Hydroxycholest-4-en-3-one + NAD+ => H+ + NADH + 26-Oxocholest-4-en-3-one  (cytosol)

4. CYP3
   H+ + NADH + O2 + 26-Oxocholest-4-en-3-one => 26-Carboxycholest-4-en-3-one + H2O + NAD+  (cytosol)

5. MNXR86378
   ATP + 26-Carboxycholest-4-en-3-one + CoA + 3 H+ => ADP + CoA-cholest-4-en-3-one C8 side chain + Phosphate  (cytosol)

6. MNXR87732
   CoA-cholest-4-en-3-one C8 side chain + FAD => CoA-24-ene-cholest-4-en-3-one C8 side chain + FADH2  (cytosol)

7. ECHA191
   CoA-24-ene-cholest-4-en-3-one C8 side chain + H2O <=> CoA-24-hydroxy-cholest-4-en-3-one C8 side chain  (cytosol)

8. FADB2
   CoA-24-hydroxy-cholest-4-en-3-one C8 side chain + NAD+ => H+ + NADH + CoA-24-one-cholest-4-en-3-one C8 side chain  (cytosol)

9. MNXR76950
   CoA + CoA-24-one-cholest-4-en-3-one C8 side chain => CoA-cholest-4-en-3-one C5 side chain + Propanoyl-CoA  (cytosol)

10. MNXR87732
   CoA-cholest-4-en-3-one C5 side chain + FAD => CoA-22-ene-cholest-4-en-3-one C5 side chain + FADH2  (cytosol)

11. ECHA192
   CoA-22-ene-cholest-4-en-3-one C5 side chain + H2O <=> CoA-22-hydroxy-cholest-4-en-3-one C5 side chain  (cytosol)

12. FADB3
   CoA-22-hydroxy-cholest-4-en-3-one C5 side chain + NAD+ => H+ + NADH + CoA-22-one-cholest-4-en-3-one C5 side chain  (cytosol)

13. MNXR22325
   CoA + CoA-22-one-cholest-4-en-3-one C5 side chain => Acetyl-CoA + CoA-cholest-4-en-3-one C3 side chain  (cytosol)

14. MNXR87738
   CoA-cholest-4-en-3-one C3 side chain + FAD + H+ => CoA-20-ene-cholest-4-en-3-one C5 side chain + FADH2  (cytosol)

15. ECHA193
   CoA-20-ene-cholest-4-en-3-one C5 side chain + H2O <=> CoA-20-hydroxy-cholest-4-en-3-one C5 side chain  (cytosol)

16. MNXR76960
   CoA-20-hydroxy-cholest-4-en-3-one C5 side chain => Androst-4-ene-3,17-dione + 4 H+ + Propanoyl-CoA  (cytosol)

17. MNXR85993
   Androst-4-ene-3,17-dione + NAD+ => Androsta-1,4-diene-3,17-dione + H+ + NADH  (cytosol)

18. R09860
   Androsta-1,4-diene-3,17-dione + H+ + NADH + O2 => 9alpha-Hydroxyandrosta-1,4-diene-3,17-dione + H2O + NAD+  (cytosol)

19. MNXR19078
   9alpha-Hydroxyandrosta-1,4-diene-3,17-dione => Secophenol  (cytosol)

20. MNXR75761
   Secophenol + Reduced FMN + O2 => 3,4-Dihydroxy-9,10-secoandrosta-1,3,5(10)-triene-9,17-dione + FMN C17H19N4O9P + H2O  (cytosol)

21. R04597
   3,4-Dihydroxy-9,10-secoandrosta-1,3,5(10)-triene-9,17-dione + O2 => 9,10-disecoandrosta-1(10),2-dien-4-oate  (cytosol)

22. MNXR76953
   9,10-disecoandrosta-1(10),2-dien-4-oate + H2O => (2Z,4Z)-2-Hydroxyhexa-2,4-dienoic acid + 3-[(3aS,4S,7aS)-7a-Methyl-1,5-dioxo-octahydro-1H-inden-4-yl]propanoic acid  (cytosol)

23. R09960
   H2O + (2Z,4Z)-2-Hydroxyhexa-2,4-dienoic acid => 4-Hydroxy-2-oxohexanoic acid + H+  (cytosol)

24. MNXR22341
   ATP + CoA + 3 H+ + 3-[(3aS,4S,7aS)-7a-Methyl-1,5-dioxo-octahydro-1H-inden-4-yl]propanoic acid => AMP + 3-[(3aS,4S,7aS)-7a-Methyl-1,5-dioxo-octahydro-1H-inden-4-yl]propanoyl-CoA; + Diphosphate  (cytosol)
   Genes: k141_94_7

25. HIPB
   H+ + 3-[(3aS,4S,7aS)-7a-Methyl-1,5-dioxo-octahydro-1H-inden-4-yl]propanoyl-CoA; + NADH => 5-hydroxy-3-[(3aS,4S,5R,7aS)-7a-methyl-1,5-dioxo-octahydro-1H-inden-4-yl]propanoyl-CoA + NAD+  (cytosol)

26. MNXR87739
   5-hydroxy-3-[(3aS,4S,5R,7aS)-7a-methyl-1,5-dioxo-octahydro-1H-inden-4-yl]propanoyl-CoA + FAD => FADH2 + (2E)-3-[(3aS,4S,5R,7aS)-5-hydroxy-7a-methyl-1-oxo-octahydro-1H-inden-4-yl]prop-2-enoyl-CoA  (cytosol)

27. MNXR84970
   H2O + (2E)-3-[(3aS,4S,5R,7aS)-5-hydroxy-7a-methyl-1-oxo-octahydro-1H-inden-4-yl]prop-2-enoyl-CoA => 3-[(3aS,4S,5R,7aS)-5-hydroxy-7a-methyl-1-oxo-octahydro-1H-inden-4-yl]-3-hydroxypropanoyl-CoA  (cytosol)

28. MNXR22345
   3-[(3aS,4S,5R,7aS)-5-hydroxy-7a-methyl-1-oxo-octahydro-1H-inden-4-yl]-3-hydroxypropanoyl-CoA + NAD+ => H+ + 3-[(3aS,4S,5R,7aS)-5-hydroxy-7a-methyl-1-oxo-octahydro-1H-inden-4-yl]-3-oxopropanoyl-CoA + NADH  (cytosol)

29. HIAA
   H2O + 3-[(3aS,4S,5R,7aS)-5-hydroxy-7a-methyl-1-oxo-octahydro-1H-inden-4-yl]-3-oxopropanoyl-CoA => Acetyl-CoA + 3-[(3aS,4S,5R,7aS)-5-hydroxy-7a-methyl-1-oxo-octahydro-1H-indene-4-carboxylate  (cytosol)

Genes: k141_64_3, k141_94_7